AGORA2 Enterococcus faecium HF50204, a genome-scale metabolic model of Enterococcus faecium HF50204: subsystems with one or two reactions

- 2-Hydroxymuconate <-> 4-Oxalocrotonate in the cytosol. 4-oxalocrotonate tautomerase (EC 5.3.2.6), encoded by SSC_RS04495.
- 2-Carboxy-2,5-dihydro-5-oxofuran-2-acetate + proton -> 5-Oxo-4,5-dihydrofuran-2-acetate + Carbon dioxide in the cytosol. 4-carboxymuconolactone decarboxylase (EC 4.1.1.44), encoded by SSC_RS10815.
Subsystem: Benzoate degradation

- (S)-2-Acetolactate + proton -> (R)-Acetoin + Carbon dioxide in the cytosol. acetolactate decarboxylase (EC 4.1.1.5), encoded by SSC_RS09765.
- (R)-Acetoin + Coenzyme A + Nicotinamide adenine dinucleotide <-> Acetaldehyde + Acetyl-CoA + proton + Nicotinamide adenine dinucleotide - reduced in the cytosol. acetoin dehydrogenase complex (EC 2.3.1.190), no gene assigned.
Subsystem: Butanoate metabolism

- acyl carrier protein + Acetyl-CoA <-> Acetyl-ACP + Coenzyme A in the cytosol. Acetyl Coenzyme A Acp Transacylase (EC 2.3.1.38), encoded by SSC_RS04405 and SSC_RS04385.
- acyl carrier protein + Malonyl-CoA <-> Coenzyme A + Malonyl-[acyl-carrier protein] in the cytosol. Malonyl Coenzyme A-Acp Transacylase (EC 2.3.1.85), encoded by SSC_RS04395 or SSC_RS06970.
Subsystem: Fatty acid oxidation

- (2-Aminoethyl)phosphonate + Pyruvate -> L-alanine + Phosphonoacetaldehyde in the cytosol. 2 aminoethylphosphonate pyruvate transaminase (EC 2.6.1.37), encoded by SSC_RS10990.
Subsystem: Phosphonate and phosphinate metabolism

- Holocarboxylase (biotin covalent bound to Lys residue of apoC) + ATP + Bicarbonate -> ADP + Carboxybiotin-carboxyl-carrier protein + proton + hydrogenphosphate in the cytosol. biotin-carboxyl-carrier-protein:carbon-dioxide ligase (ADP-forming), encoded by SSC_RS04420 and SSC_RS09930 and unknown gene and SSC_RS04410.
Subsystem: Biotin metabolism

- Coproporphyrinogen III + 2 proton + O2 -> 2 Carbon dioxide + 2 Water + Protoporphyrinogen IX in the cytosol. Coproporphyrinogen Oxidase (O2 Required) (EC 1.3.3.3), encoded by SSC_RS11160.
Subsystem: Heme synthesis

- dTTP + D-Glucose 1-phosphate + proton -> dTDP-glucose(2-) + Diphosphate in the cytosol. Glucose-1-Phosphate Thymidylyltransferase (EC 2.7.7.24), encoded by SSC_RS04100.
- dTDP-glucose(2-) -> dTDP-4-dehydro-6-deoxy-alpha-D-glucose(2-) + Water in the cytosol. DTDPglucose 4, 6-Dehydratase (EC 4.2.1.46), encoded by SSC_RS04110 or SSC_RS04170.
Subsystem: Nucleotide sugar metabolism

- L-Glutamate 5-semialdehyde -> 1-Pyrroline-5-carboxylate + Water + proton in the cytosol. L-Glutamate 5-Semialdehyde Dehydratase (Spontaneous), no gene assigned.
- Carbamoyl phosphate + Ornithine <-> L-citrulline + proton + hydrogenphosphate in the cytosol. ornithine carbamoyltransferase (EC 2.1.3.3), encoded by 1157484.3.1408_21.peg.
Subsystem: Urea cycle

- Water + Lactulose -> D-Fructose + D-Galactose in the cytosol. B-galactosidase (Lactulose), encoded by 1157484.3.1499_13.peg or 1157484.3.1500_14.peg.
Subsystem: Heparan sulfate degradation

- ATP + L-glutamate + tRNA (Glu) -> AMP + L-Glutamyl-tRNA(Glu) + Diphosphate in the cytosol. Glutamyl-tRNA synthetase (EC 6.1.1.17), encoded by SSC_RS10235.
Subsystem: tRNA Charging

- Carbon dioxide + Water <-> proton + Bicarbonate in the cytosol. Carboxylic Acid Dissociation (EC 4.2.1.1), no gene assigned.
Subsystem: Miscellaneous

- Water + selenomethionine <-> 2-Oxobutanoate + Methaneselenol + Ammonium in the cytosol. Cystathionine Gamma-Lyase (EC 4.4.1.1), encoded by 1157484.3.705.peg.
Subsystem: Selenoamino acid metabolism

- Water + Isochorismate -> 2,3-Dihydro-2,3-dihydroxybenzoate + Pyruvate in the cytosol. isochorismatase (EC 3.3.2.1), encoded by SSC_RS11845 or SSC_RS07730.
Subsystem: Biosynthesis of siderophore group nonribosomal peptides

- Malonate + proton -> Acetate + Carbon dioxide in the cytosol. Malonate decarboxylase (EC 4.1.1.89), encoded by SSC_RS06975 and SSC_RS06985 and unknown genes and SSC_RS06980 and unknown gene and SSC_RS06990.
- Water + Peptide-L-methionine + Oxidized thioredoxin <-> Peptide-L-methionine (R)-S-oxide + Reduced thioredoxin in the cytosol. Peptide-methionine thioredoxin-disulfide S-oxidoreductase, encoded by SSC_RS06185.
Subsystem: Others

- Water + Phosphonoacetaldehyde -> Acetaldehyde + hydrogenphosphate in the cytosol. phosphonoacetaldehyde hydrolase (EC 3.11.1.1), encoded by SSC_RS10985.
Subsystem: Aminophosphonate metabolism

- Water + Diphosphate -> proton + 2 hydrogenphosphate in the cytosol. Inorganic Diphosphatase (EC 3.6.1.1), encoded by SSC_RS13520.
Subsystem: Oxidative phosphorylation

- ATP + Lipoate <-> lipoyl-AMP(1-) + Diphosphate in the cytosol. RE1944 (EC 2.3.1.65), encoded by SSC_RS03490.
Subsystem: Lipoate metabolism

- 2 proton + 2 superoxide -> Hydrogen peroxide + O2 in the cytosol. Superoxide Dismutase (EC 1.15.1.1), encoded by SSC_RS04265.
- Hydrogen peroxide + Reduced thioredoxin -> 2 Water + Oxidized thioredoxin in the cytosol. hydrogen peroxide reductase (thioredoxin) (EC 1.11.1.7), encoded by SSC_RS08655.
Subsystem: ROS detoxification

- dTDP-4-dehydro-6-deoxy-L-mannose(2-) + proton + Nicotinamide adenine dinucleotide phosphate - reduced <-> dTDP-L-rhamnose + Nicotinamide adenine dinucleotide phosphate in the cytosol. dTDP-4-dehydrorhamnose reductase, reversible (EC 1.1.1.133), encoded by SSC_RS04115.
Subsystem: Lipopolysaccharide biosynthesis

- proton + Nicotinamide adenine dinucleotide phosphate - reduced + Oxidized thioredoxin <-> Nicotinamide adenine dinucleotide phosphate + Reduced thioredoxin in the cytosol. Thioredoxin reductase (EC 1.8.1.9), encoded by SSC_RS09195 or SSC_RS14495.
Subsystem: Sulfur metabolism

- 2-Hydroxy-3-oxopropanoate + proton + Nicotinamide adenine dinucleotide - reduced -> D-glycerate + Nicotinamide adenine dinucleotide in the cytosol. tartronate semialdehyde reductase irreversible, encoded by SSC_RS04365.
- 2-Hydroxy-3-oxopropanoate + proton + Nicotinamide adenine dinucleotide phosphate - reduced <-> D-glycerate + Nicotinamide adenine dinucleotide phosphate in the cytosol. tartronate semialdehyde reductase, NADP (EC 1.1.1.60), encoded by SSC_RS04365.
Subsystem: Glyoxylate and dicarboxylate metabolism

- ATP + D-glycerate -> 3-Phospho-D-glycerate + ADP + proton in the cytosol. ATP:(R)-Glycerate 3-Phosphotransferase Ec:2.7.1.31, encoded by SSC_RS08250 or SSC_RS11495 or SSC_RS10005.
Subsystem: Unassigned